iML1515-ROS (RamanLab/minRerouting), a genome-scale metabolic model of Escherichia coli str. K-12 substr. MG1655: subsystems with one or two reactions
The model file names no subsystems; reactions are grouped by the subsystem or pathway that their identifiers have in BiGG, VMH, KEGG or MetaCyc, so a group may be only a fragment of its pathway.

Benzoate degradation
1. 3-oxoadipyl-CoA thiolase, EC 2.3.1.16, 2.3.1.174
   CoA + 3-Oxoadipyl-CoA -> Acetyl-CoA + Succinyl-CoA  (cytosol)
   Genes: paaJ

Alternate Carbon
1. Aconitate isomerase (spontaneous), EC 5.3.3.7
   Trans-Aconitate <-> Cis-Aconitate  (cytosol)
   Genes: none (spontaneous)
2. Trans-aconitate methyltransferase, EC 2.1.1.144
   Trans-Aconitate + S-Adenosyl-L-methionine -> E-3-carboxy-2-pentenedioate 6-methyl ester + S-Adenosyl-L-homocysteine  (cytosol)
   Genes: tam Closed in the default model.

Riboflavin metabolism
1. Acid phosphatase (FMN), EC 3.1.3.102, 3.1.3.2
   FMN + H2O -> Phosphate + Riboflavin  (cytosol)
   Genes: yigB or cof or ybjI

Glycine, serine and threonine metabolism
1. Betaine-aldehyde dehydrogenase, EC 1.2.1.8
   Betaine aldehyde + H2O + NAD+ -> Glycine betaine + 2 H+ + NADH  (cytosol)
   Genes: betB

Alternate Carbon and Nitrogen source, Amines and Polyamines Metabolism
1. Betaine-aldehyde dehydrogenase, EC 1.2.1.8
   Betaine aldehyde + H2O + NADP+ -> Glycine betaine + 2 H+ + NADPH  (cytosol)
   Genes: betB

ROS Detoxification
1. Catalase, EC 1.11.1.21, 1.11.1.6
   2 Hydrogen peroxide -> 2 H2O + O2  (cytosol)
   Genes: katE or katG
2. Superoxide dismutase, EC 1.15.1.1
   2 H+ + 2 Superoxide anion -> Hydrogen peroxide + O2  (cytosol)
   Genes: sodA or sodB

Other Amino Acid Metabolism
1. Choline dehydrogenase, EC 1.1.1, 1.1.1.1
   Choline + NAD+ -> Betaine aldehyde + H+ + NADH  (cytosol)
   Genes: betA

Sulfite metabolism
1. Cyanide sulfurtransferase, EC 2.8.1.1
   Hydrogen cyanide + Thiosulfate -> H+ + Sulfite + Thiocyanate  (cytosol)
   Genes: glpE or ygaP or sseA

Transport
1. DsbA protein reoxidation reaction (aerobic)
   1.00081 Periplasmic protein disulfide isomerase I (reduced) [periplasm] + 0.000915658 O2 [cytosol] + Ubiquinone-8 [cytosol] -> 1.00081 Periplasmic protein disulfide isomerase I (oxidized) [periplasm] + 0.00070927 Hydrogen peroxide [cytosol] + 0.000206388 H+ [cytosol] + 0.000206388 Superoxide anion [cytosol] + Ubiquinol-8 [cytosol]
   Genes: dsbB and dsbA
2. DsbA protein reoxidation reaction (anaerobic)
   1.00082 Periplasmic protein disulfide isomerase I (reduced) [periplasm] + Menaquinone 8 [cytosol] + 0.000950239 O2 [cytosol] -> 1.00082 Periplasmic protein disulfide isomerase I (oxidized) [periplasm] + 0.000698938 Hydrogen peroxide [cytosol] + 0.000251301 H+ [cytosol] + Menaquinol 8 [cytosol] + 0.000251301 Superoxide anion [cytosol]
   Genes: dsbB and dsbA Closed in the default model.

Iron uptake and metabolism
1. Flavodoxin reductase (NADPH)
   2 Flavodoxin semi oxidized + 1.00077 NADPH + 0.000920277 O2 -> 2 Flavodoxin reduced + 0.000619299 Hydrogen peroxide + 0.999531 H+ + 1.00077 NADP+ + 0.000300978 Superoxide anion  (cytosol)
   Genes: (fpr and fldB) or (fpr and fldA)

Glutathione metabolism
1. Glutathione peridoxase, EC 1.11.1.9
   2 Reduced glutathione + Hydrogen peroxide -> Oxidized glutathione + 2 H2O  (cytosol)
   Genes: btuE

Butanoate metabolism
1. HCO3 equilibration reaction, EC 4.2.1.1
   CO2 + H2O <-> H+ + Bicarbonate  (cytosol)
   Genes: can or cynT

Selenoamino acid metabolism
1. Selenophosphate synthase, EC 2.7.9.3
   ATP + H2O + Selenide -> AMP + Phosphate + Selenophosphate  (cytosol)
   Genes: selD

Cofactor and Prosthetic Group Metabolism
1. Hydrogen peroxide reductase (thioredoxin), EC 1.11.1.15, 1.11.1.16
   Hydrogen peroxide + Reduced thioredoxin -> 2 H2O + Oxidized thioredoxin  (cytosol)
   Genes: (trxA and bcp) or btuE or (trxC and bcp)

Nucleotides and nucleic acids
1. Uricase, EC 1.7.3.3
   2 H2O + O2 + Urate -> Allantoin + CO2 + Hydrogen peroxide  (cytosol)